# Biosynthesis of secondary metabolites - Corallococcus macrosporus DSM 14697 (part 1 of 3)
KEGG pathway mmas01110
Organism: Corallococcus macrosporus DSM 14697 (Prokaryotes > Bacteria > Myxococcota > Corallococcus)
Genes are placed on KEGG's reference pathway by orthology. The organism may not use every step.
Class: Pathway map

Heme biosynthesis, plants and bacteria, glutamate => heme (module M00121, complete in this genome):
1. L-Glutamate <=> L-Glutamyl-tRNA(Glu). tRNA(Glu) + L-Glutamate + ATP <=> L-Glutamyl-tRNA(Glu) + Diphosphate + AMP (R05578, EC 6.1.1.17). Catalysed by glutamyl-tRNA synthetase: MYMAC_001273, MYMAC_002638.
2. L-Glutamyl-tRNA(Glu) <=> (S)-4-Amino-5-oxopentanoate. L-Glutamyl-tRNA(Glu) + NADPH + H+ <=> (S)-4-Amino-5-oxopentanoate + tRNA(Glu) + NADP+ (R04109, EC 1.2.1.70). Catalysed by glutamyl-tRNA reductase: MYMAC_002616.
3. (S)-4-Amino-5-oxopentanoate <=> 5-Aminolevulinate. 5-Aminolevulinate <=> (S)-4-Amino-5-oxopentanoate (R02272, EC 5.4.3.8). Catalysed by glutamate-1-semialdehyde 2,1-aminomutase: MYMAC_000432.
4. 5-Aminolevulinate <=> Porphobilinogen. 2 5-Aminolevulinate <=> Porphobilinogen + 2 H2O (R00036, EC 4.2.1.24). Catalysed by porphobilinogen synthase: MYMAC_004023.
5. Porphobilinogen <=> Hydroxymethylbilane. 4 Porphobilinogen + H2O <=> Hydroxymethylbilane + 4 Ammonia (R00084, EC 2.5.1.61). Catalysed by hydroxymethylbilane synthase: MYMAC_002617.
6. Hydroxymethylbilane <=> Uroporphyrinogen III. Hydroxymethylbilane <=> Uroporphyrinogen III + H2O (R03165, EC 4.2.1.75). Catalysed by uroporphyrinogen-III synthase: MYMAC_002618.
7. Uroporphyrinogen III <=> Coproporphyrinogen III. Uroporphyrinogen III <=> Coproporphyrinogen III + 4 CO2 (R03197, EC 4.1.1.37). Catalysed by uroporphyrinogen decarboxylase: MYMAC_005233.
8. Coproporphyrinogen III <=> Protoporphyrinogen IX. Coproporphyrinogen III + Oxygen <=> Protoporphyrinogen IX + 2 CO2 + 2 H2O (R03220, EC 1.3.3.3). Catalysed by coproporphyrinogen III oxidase: MYMAC_006453. Alternatively: Coproporphyrinogen III + 2 S-Adenosyl-L-methionine <=> Protoporphyrinogen IX + 2 CO2 + 2 L-Methionine + 2 5'-Deoxyadenosine (R06895, EC 1.3.98.3). Catalysed by oxygen-independent coproporphyrinogen III oxidase: MYMAC_002848, MYMAC_005333.
9. Protoporphyrinogen IX <=> Protoporphyrin. Protoporphyrinogen IX + 3 Oxygen <=> Protoporphyrin + 3 Hydrogen peroxide (R03222, EC 1.3.3.4). Catalysed by protoporphyrinogen/coproporphyrinogen III oxidase: MYMAC_001284.
10. Protoporphyrin <=> Heme. Protoporphyrin + Fe2+ <=> Heme + 2 H+ (R00310, EC 4.98.1.1). Catalysed by protoporphyrin/coproporphyrin ferrochelatase: MYMAC_001653.

Histidine biosynthesis, PRPP => histidine (module M00026, complete in this genome):
1. 5-Phospho-alpha-D-ribose 1-diphosphate <=> 1-(5-Phospho-D-ribosyl)-ATP. 1-(5-Phospho-D-ribosyl)-ATP + Diphosphate <=> ATP + 5-Phospho-alpha-D-ribose 1-diphosphate (R01071, EC 2.4.2.17). Catalysed by ATP phosphoribosyltransferase: MYMAC_004140.
2. 1-(5-Phospho-D-ribosyl)-ATP <=> Phosphoribosyl-AMP. 1-(5-Phospho-D-ribosyl)-ATP + H2O <=> Phosphoribosyl-AMP + Diphosphate (R04035, EC 3.6.1.31). Catalysed by phosphoribosyl-AMP cyclohydrolase / phosphoribosyl-ATP pyrophosphohydrolase: MYMAC_004132.
3. Phosphoribosyl-AMP <=> 5-(5-Phospho-D-ribosylaminoformimino)-1-(5-phosphoribosyl)-imidazole-4-carboxamide. Phosphoribosyl-AMP + H2O <=> 5-(5-Phospho-D-ribosylaminoformimino)-1-(5-phosphoribosyl)-imidazole-4-carboxamide (R04037, EC 3.5.4.19). Catalysed by phosphoribosyl-AMP cyclohydrolase / phosphoribosyl-ATP pyrophosphohydrolase: MYMAC_004132.
4. 5-(5-Phospho-D-ribosylaminoformimino)-1-(5-phosphoribosyl)-imidazole-4-carboxamide <=> N-(5'-Phospho-D-1'-ribulosylformimino)-5-amino-1-(5''-phospho-D-ribosyl)-4-imidazolecarboxamide (R04640, EC 5.3.1.16). Catalysed by phosphoribosyl isomerase A: MYMAC_004136.
5. N-(5'-Phospho-D-1'-ribulosylformimino)-5-amino-1-(5''-phospho-D-ribosyl)-4-imidazolecarboxamide <=> D-erythro-1-(Imidazol-4-yl)glycerol 3-phosphate. N-(5'-Phospho-D-1'-ribulosylformimino)-5-amino-1-(5''-phospho-D-ribosyl)-4-imidazolecarboxamide + L-Glutamine <=> D-erythro-1-(Imidazol-4-yl)glycerol 3-phosphate + 1-(5'-Phosphoribosyl)-5-amino-4-imidazolecarboxamide + L-Glutamate (R04558, EC 4.3.2.10). Catalysed by imidazole glycerol-phosphate synthase subunit HisF: MYMAC_004134; imidazole glycerol-phosphate synthase subunit HisH: MYMAC_004137.
6. D-erythro-1-(Imidazol-4-yl)glycerol 3-phosphate <=> 3-(Imidazol-4-yl)-2-oxopropyl phosphate. D-erythro-1-(Imidazol-4-yl)glycerol 3-phosphate <=> 3-(Imidazol-4-yl)-2-oxopropyl phosphate + H2O (R03457, EC 4.2.1.19). Catalysed by imidazoleglycerol-phosphate dehydratase: MYMAC_004135.
7. 3-(Imidazol-4-yl)-2-oxopropyl phosphate <=> L-Histidinol phosphate. L-Histidinol phosphate + 2-Oxoglutarate <=> 3-(Imidazol-4-yl)-2-oxopropyl phosphate + L-Glutamate (R03243, EC 2.6.1.9). Catalysed by histidinol-phosphate aminotransferase: MYMAC_003947, MYMAC_004138.
8. L-Histidinol phosphate <=> L-Histidinol. L-Histidinol phosphate + H2O <=> L-Histidinol + Orthophosphate (R03013, EC 3.1.3.15). Catalysed by histidinol-phosphatase: MYMAC_004133.
9. L-Histidinol <=> L-Histidinal. L-Histidinol + NAD+ <=> L-Histidinal + NADH + H+ (R03012, EC 1.1.1.23). Catalysed by histidinol dehydrogenase: MYMAC_004139.
10. L-Histidinal <=> L-Histidine. L-Histidinal + H2O + NAD+ <=> L-Histidine + NADH + H+ (R01163, EC 1.1.1.23). Catalysed by histidinol dehydrogenase: MYMAC_004139.

Glyoxylate cycle (module M00012, complete in this genome):
1. Acetyl-CoA + Oxaloacetate <=> Citrate. Citrate + CoA <=> Acetyl-CoA + H2O + Oxaloacetate (R00351, EC 2.3.3.1). Catalysed by citrate synthase: MYMAC_000444, MYMAC_003460.
2. Citrate <=> cis-Aconitate. Citrate <=> cis-Aconitate + H2O (R01325, EC 4.2.1.3). Catalysed by aconitate hydratase: MYMAC_001356.
3. cis-Aconitate <=> Isocitrate. Isocitrate <=> cis-Aconitate + H2O (R01900, EC 4.2.1.3). Catalysed by aconitate hydratase: MYMAC_001356.
4. Isocitrate <=> Glyoxylate. Isocitrate <=> Succinate + Glyoxylate (R00479, EC 4.1.3.1). Catalysed by isocitrate/methylisocitrate lyase: MYMAC_006149.
5. Acetyl-CoA + Glyoxylate <=> (S)-Malate. (S)-Malate + CoA <=> Acetyl-CoA + H2O + Glyoxylate (R00472, EC 2.3.3.9). Catalysed by malate synthase: MYMAC_006148.
6. (S)-Malate <=> Oxaloacetate. (S)-Malate + NAD+ <=> Oxaloacetate + NADH + H+ (R00342, EC 1.1.1.37). Catalysed by malate dehydrogenase: MYMAC_003480.

Threonine biosynthesis, aspartate => homoserine => threonine (module M00018, complete in this genome):
1. L-Aspartate <=> 4-Phospho-L-aspartate. ATP + L-Aspartate <=> ADP + 4-Phospho-L-aspartate (R00480, EC 2.7.2.4). Catalysed by aspartate kinase: MYMAC_003407, MYMAC_004768; bifunctional aspartokinase / homoserine dehydrogenase 1: MYMAC_000993, MYMAC_002250.
2. 4-Phospho-L-aspartate <=> L-Aspartate 4-semialdehyde. L-Aspartate 4-semialdehyde + Orthophosphate + NADP+ <=> 4-Phospho-L-aspartate + NADPH + H+ (R02291, EC 1.2.1.11). Catalysed by aspartate-semialdehyde dehydrogenase: MYMAC_002521, MYMAC_002998.
3. L-Aspartate 4-semialdehyde <=> L-Homoserine. L-Homoserine + NAD+ <=> L-Aspartate 4-semialdehyde + NADH + H+ (R01773, EC 1.1.1.3). Catalysed by bifunctional aspartokinase / homoserine dehydrogenase 1: MYMAC_000993, MYMAC_002250. Alternatively: L-Homoserine + NADP+ <=> L-Aspartate 4-semialdehyde + NADPH + H+ (R01775, EC 1.1.1.3). Catalysed by bifunctional aspartokinase / homoserine dehydrogenase 1: MYMAC_000993, MYMAC_002250.
4. L-Homoserine <=> O-Phospho-L-homoserine. ATP + L-Homoserine <=> ADP + O-Phospho-L-homoserine (R01771, EC 2.7.1.39). Catalysed by homoserine kinase type II: MYMAC_002482.
5. O-Phospho-L-homoserine <=> L-Threonine. O-Phospho-L-homoserine + H2O <=> L-Threonine + Orthophosphate (R01466, EC 4.2.3.1). Catalysed by threonine synthase: MYMAC_003362.

Lycopene biosynthesis, geranylgeranyl-PP => lycopene (module M00097, complete in this genome):
1. Geranylgeranyl diphosphate <=> Prephytoene diphosphate. 2 Geranylgeranyl diphosphate <=> Diphosphate + Prephytoene diphosphate (R02065, EC 2.5.1.32). Catalysed by 15-cis-phytoene synthase: MYMAC_000920.
2. Prephytoene diphosphate <=> 15-cis-Phytoene. Prephytoene diphosphate <=> Diphosphate + 15-cis-Phytoene (R04218, EC 2.5.1.32). Catalysed by 15-cis-phytoene synthase: MYMAC_000920.
3. 15-cis-Phytoene <=> 15,9'-dicis-Phytofluene. Reaction R09653. No gene is listed for this step.
4. 15,9'-dicis-Phytofluene <=> 9,15,9'-tricis-zeta-Carotene. Reaction R09654. No gene is listed for this step.
5. 9,15,9'-tricis-zeta-Carotene <=> 9,9'-dicis-zeta-Carotene. Reaction R09655. No gene is listed for this step.
6. 9,9'-dicis-zeta-Carotene <=> 7,9,9'-tricis-Neurosporene. Reaction R09656. No gene is listed for this step.
7. 7,9,9'-tricis-Neurosporene <=> 7,9,7',9'-tetracis-Lycopene. Reaction R09658. No gene is listed for this step.
8. 7,9,7',9'-tetracis-Lycopene <=> Lycopene. Reaction R07512. No gene is listed for this step.
9. From the product of step 2: 15-cis-Phytoene <=> all-trans-Phytofluene. 15-cis-Phytoene + Acceptor <=> all-trans-Phytofluene + Reduced acceptor (R09692, EC 1.3.99.28, 1.3.99.29, 1.3.99.31). Catalysed by phytoene desaturase: MYMAC_000919, MYMAC_003976, MYMAC_006633.
10. all-trans-Phytofluene <=> all-trans-zeta-Carotene. all-trans-Phytofluene + Acceptor <=> all-trans-zeta-Carotene + Reduced acceptor (R04787, EC 1.3.99.28, 1.3.99.29, 1.3.99.31). Catalysed by phytoene desaturase: MYMAC_000919, MYMAC_003976, MYMAC_006633.
11. all-trans-zeta-Carotene <=> all-trans-Neurosporene. all-trans-zeta-Carotene + Reduced acceptor + Oxygen <=> all-trans-Neurosporene + 2 H2O + Acceptor (R04798, EC 1.3.99.26, 1.3.99.28, 1.3.99.31). Catalysed by phytoene desaturase: MYMAC_000919, MYMAC_003976, MYMAC_006633.
12. all-trans-Neurosporene <=> Lycopene. all-trans-Neurosporene + Reduced acceptor + Oxygen <=> Lycopene + Acceptor + 2 H2O (R04800, EC 1.3.99.26, 1.3.99.31). Catalysed by phytoene desaturase: MYMAC_000919, MYMAC_003976, MYMAC_006633.

Trehalose biosynthesis, D-glucose-1P => trehalose (module M00565, complete in this genome):
1. D-Glucose 1-phosphate <=> ADP-glucose. ATP + D-Glucose 1-phosphate <=> Diphosphate + ADP-glucose (R00948, EC 2.7.7.27). Catalysed by glucose-1-phosphate adenylyltransferase: MYMAC_001640.
2. ADP-glucose <=> Amylose. ADP-glucose + Amylose <=> ADP + Amylose (R02421, EC 2.4.1.21). Catalysed by starch synthase: MYMAC_001287.
3. Amylose <=> Starch (R02110, EC 2.4.1.18). Catalysed by 1,4-alpha-glucan branching enzyme: MYMAC_003399, MYMAC_003620, MYMAC_005220; 1,4-alpha-glucan branching enzyme: MYMAC_002944.
4. Starch <=> Maltodextrin. Starch + n H2O <=> (n+1) Maltodextrin (R11261, EC 3.2.1.68). Catalysed by isoamylase: MYMAC_000475, MYMAC_001650, MYMAC_005236.
5. Maltodextrin <=> 1-alpha-D-[(1->4)-alpha-D-Glucosyl](n-1)-alpha-D-glucopyranoside (R01824, EC 5.4.99.15). Catalysed by (1->4)-alpha-D-glucan 1-alpha-D-glucosylmutase: MYMAC_001649.
6. 1-alpha-D-[(1->4)-alpha-D-Glucosyl](n-1)-alpha-D-glucopyranoside <=> alpha,alpha-Trehalose. 1-alpha-D-[(1->4)-alpha-D-Glucosyl](n-1)-alpha-D-glucopyranoside + H2O <=> alpha,alpha-Trehalose + Maltodextrin (R11256, EC 3.2.1.141). Catalysed by maltooligosyltrehalose trehalohydrolase: MYMAC_000556.

Pantothenate biosynthesis, valine/L-aspartate => pantothenate (module M00119, complete in this genome):
1. L-Valine <=> 3-Methyl-2-oxobutanoic acid. L-Valine + 2-Oxoglutarate <=> 3-Methyl-2-oxobutanoic acid + L-Glutamate (R01214, EC 2.6.1.42). Catalysed by branched-chain amino acid aminotransferase: MYMAC_002937.
2. 3-Methyl-2-oxobutanoic acid <=> 2-Dehydropantoate. 5,10-Methylenetetrahydrofolate + 3-Methyl-2-oxobutanoic acid + H2O <=> Tetrahydrofolate + 2-Dehydropantoate (R01226, EC 2.1.2.11). Catalysed by 3-methyl-2-oxobutanoate hydroxymethyltransferase: MYMAC_002109.
3. 2-Dehydropantoate <=> (R)-Pantoate. (R)-Pantoate + NADP+ <=> 2-Dehydropantoate + NADPH + H+ (R02472, EC 1.1.1.169). Catalysed by 2-dehydropantoate 2-reductase: MYMAC_003066.
4. New starting compound: L-Aspartate <=> beta-Alanine. L-Aspartate <=> beta-Alanine + CO2 (R00489, EC 4.1.1.11). Catalysed by aspartate 1-decarboxylase: MYMAC_006524.
5. (R)-Pantoate + beta-Alanine <=> Pantothenate. ATP + (R)-Pantoate + beta-Alanine <=> AMP + Diphosphate + Pantothenate (R02473, EC 6.3.2.1). Catalysed by pantoate--beta-alanine ligase: MYMAC_002110.

dTDP-L-Rha biosynthesis, Glc-1P => dTDP-L-Rha (module M00793, complete in this genome):
1. D-Glucose 1-phosphate <=> dTDP-glucose. dTTP + D-Glucose 1-phosphate <=> Diphosphate + dTDP-glucose (R02328, EC 2.7.7.24). Catalysed by glucose-1-phosphate thymidylyltransferase: MYMAC_004499.
2. dTDP-glucose <=> dTDP-4-oxo-6-deoxy-D-glucose. dTDP-glucose <=> dTDP-4-oxo-6-deoxy-D-glucose + H2O (R06513, EC 4.2.1.46). Catalysed by dTDP-glucose 4,6-dehydratase: MYMAC_003448, MYMAC_004501.
3. dTDP-4-oxo-6-deoxy-D-glucose <=> dTDP-4-dehydro-beta-L-rhamnose (R06514, EC 5.1.3.13). Catalysed by dTDP-4-dehydrorhamnose 3,5-epimerase: MYMAC_004498.
4. dTDP-4-dehydro-beta-L-rhamnose <=> dTDP-L-rhamnose. dTDP-L-rhamnose + NADP+ <=> dTDP-4-dehydro-beta-L-rhamnose + NADPH + H+ (R02777, EC 1.1.1.133). Catalysed by dTDP-4-dehydrorhamnose reductase: MYMAC_004500.

C10-C20 isoprenoid biosynthesis, bacteria (module M00364, complete in this genome):
1. Dimethylallyl diphosphate + Isopentenyl diphosphate <=> Geranyl diphosphate. Dimethylallyl diphosphate + Isopentenyl diphosphate <=> Diphosphate + Geranyl diphosphate (R01658, EC 2.5.1.1). Catalysed by geranylgeranyl diphosphate synthase, type I: MYMAC_000918; geranylgeranyl diphosphate synthase, type II: MYMAC_004534.
2. Geranyl diphosphate + Isopentenyl diphosphate <=> trans,trans-Farnesyl diphosphate. Geranyl diphosphate + Isopentenyl diphosphate <=> Diphosphate + trans,trans-Farnesyl diphosphate (R02003, EC 2.5.1.10). Catalysed by geranylgeranyl diphosphate synthase, type I: MYMAC_000918; geranylgeranyl diphosphate synthase, type II: MYMAC_004534.
3. trans,trans-Farnesyl diphosphate + Isopentenyl diphosphate <=> Geranylgeranyl diphosphate. trans,trans-Farnesyl diphosphate + Isopentenyl diphosphate <=> Diphosphate + Geranylgeranyl diphosphate (R02061, EC 2.5.1.29). Catalysed by geranylgeranyl diphosphate synthase, type I: MYMAC_000918; geranylgeranyl diphosphate synthase, type II: MYMAC_004534.

Cysteine biosynthesis, serine => cysteine (module M00021, complete in this genome):
1. L-Serine <=> O-Acetyl-L-serine. L-Serine + Acetyl-CoA <=> O-Acetyl-L-serine + CoA (R00586, EC 2.3.1.30). Catalysed by serine O-acetyltransferase: MYMAC_001693, MYMAC_003219, MYMAC_007168.
2. O-Acetyl-L-serine + Hydrogen sulfide <=> L-Cysteine. O-Acetyl-L-serine + Hydrogen sulfide <=> L-Cysteine + Acetate (R00897, EC 2.5.1.47). Catalysed by cysteine synthase: MYMAC_001009, MYMAC_001692, MYMAC_004085.

Riboflavin biosynthesis, plants and bacteria, GTP => riboflavin/FMN/FAD (module M00125, partly present):
1. GTP <=> 2,5-Diamino-6-(5-phospho-D-ribosylamino)pyrimidin-4(3H)-one. GTP + 4 H2O <=> Formate + 2,5-Diamino-6-(5-phospho-D-ribosylamino)pyrimidin-4(3H)-one + 2 Orthophosphate (R00425, EC 3.5.4.25). Catalysed by GTP cyclohydrolase II: MYMAC_004123; 3,4-dihydroxy 2-butanone 4-phosphate synthase / GTP cyclohydrolase II: MYMAC_003363.
2. 2,5-Diamino-6-(5-phospho-D-ribosylamino)pyrimidin-4(3H)-one <=> 5-Amino-6-(5'-phosphoribosylamino)uracil. 2,5-Diamino-6-(5-phospho-D-ribosylamino)pyrimidin-4(3H)-one + H2O <=> 5-Amino-6-(5'-phosphoribosylamino)uracil + Ammonia (R03459, EC 3.5.4.26). Catalysed by diaminohydroxyphosphoribosylaminopyrimidine deaminase / 5-amino-6-(5-phosphoribosylamino)uracil reductase: MYMAC_004662.
3. 5-Amino-6-(5'-phosphoribosylamino)uracil <=> 5-Amino-6-(5'-phospho-D-ribitylamino)uracil. 5-Amino-6-(5'-phospho-D-ribitylamino)uracil + NADP+ <=> 5-Amino-6-(5'-phosphoribosylamino)uracil + NADPH + H+ (R03458, EC 1.1.1.193). Catalysed by diaminohydroxyphosphoribosylaminopyrimidine deaminase / 5-amino-6-(5-phosphoribosylamino)uracil reductase: MYMAC_004662.
4. 5-Amino-6-(5'-phospho-D-ribitylamino)uracil <=> 5-Amino-6-(1-D-ribitylamino)uracil. Reaction R07280. No gene is listed for this step.
5. New starting compound: D-Ribulose 5-phosphate <=> L-3,4-Dihydroxybutan-2-one 4-phosphate. D-Ribulose 5-phosphate <=> L-3,4-Dihydroxybutan-2-one 4-phosphate + Formate (R07281, EC 4.1.99.12). Catalysed by 3,4-dihydroxy 2-butanone 4-phosphate synthase / GTP cyclohydrolase II: MYMAC_003363.
6. 5-Amino-6-(1-D-ribitylamino)uracil + L-3,4-Dihydroxybutan-2-one 4-phosphate <=> 6,7-Dimethyl-8-(D-ribityl)lumazine. 5-Amino-6-(1-D-ribitylamino)uracil + L-3,4-Dihydroxybutan-2-one 4-phosphate <=> 6,7-Dimethyl-8-(D-ribityl)lumazine + 2 H2O + Orthophosphate (R04457, EC 2.5.1.78). Catalysed by 6,7-dimethyl-8-ribityllumazine synthase: MYMAC_004660.
7. 6,7-Dimethyl-8-(D-ribityl)lumazine <=> Riboflavin. 2 6,7-Dimethyl-8-(D-ribityl)lumazine <=> Riboflavin + 5-Amino-6-(1-D-ribitylamino)uracil (R00066, EC 2.5.1.9). Catalysed by riboflavin synthase: MYMAC_004661.
8. Riboflavin <=> FMN. ATP + Riboflavin <=> ADP + FMN (R00549, EC 2.7.1.26). Catalysed by riboflavin kinase / FMN adenylyltransferase: MYMAC_005581.
9. FMN <=> FAD. ATP + FMN <=> Diphosphate + FAD (R00161, EC 2.7.7.2). Catalysed by riboflavin kinase / FMN adenylyltransferase: MYMAC_005581.

Menaquinone biosynthesis, chorismate (+ polyprenyl-PP) => menaquinol (module M00116, partly present):
1. Chorismate <=> Isochorismate (R01717, EC 5.4.4.2). Catalysed by isochorismate synthase: MYMAC_003576; menaquinone-specific isochorismate synthase: MYMAC_003468.
2. Isochorismate <=> 2-Succinyl-5-enolpyruvyl-6-hydroxy-3-cyclohexene-1-carboxylate. Isochorismate + 2-Oxoglutarate <=> 2-Succinyl-5-enolpyruvyl-6-hydroxy-3-cyclohexene-1-carboxylate + CO2 (R08165, EC 2.2.1.9). Catalysed by 2-succinyl-5-enolpyruvyl-6-hydroxy-3-cyclohexene-1-carboxylate synthase: MYMAC_003469.
3. 2-Succinyl-5-enolpyruvyl-6-hydroxy-3-cyclohexene-1-carboxylate <=> (1R,6R)-6-Hydroxy-2-succinylcyclohexa-2,4-diene-1-carboxylate. 2-Succinyl-5-enolpyruvyl-6-hydroxy-3-cyclohexene-1-carboxylate <=> (1R,6R)-6-Hydroxy-2-succinylcyclohexa-2,4-diene-1-carboxylate + Pyruvate (R08166, EC 4.2.99.20). Catalysed by 2-succinyl-6-hydroxy-2,4-cyclohexadiene-1-carboxylate synthase: MYMAC_003470.
4. (1R,6R)-6-Hydroxy-2-succinylcyclohexa-2,4-diene-1-carboxylate <=> 2-Succinylbenzoate. 2-Succinylbenzoate + H2O <=> (1R,6R)-6-Hydroxy-2-succinylcyclohexa-2,4-diene-1-carboxylate (R04031, EC 4.2.1.113). Catalysed by o-succinylbenzoate synthase: MYMAC_003472.
5. 2-Succinylbenzoate <=> 2-Succinylbenzoyl-CoA. ATP + 2-Succinylbenzoate + CoA <=> AMP + Diphosphate + 2-Succinylbenzoyl-CoA (R04030, EC 6.2.1.26). Catalysed by o-succinylbenzoate---CoA ligase: MYMAC_003473.
6. 2-Succinylbenzoyl-CoA <=> 1,4-Dihydroxy-2-naphthoyl-CoA. 2-Succinylbenzoyl-CoA <=> 1,4-Dihydroxy-2-naphthoyl-CoA + H2O (R07263, EC 4.1.3.36). Catalysed by naphthoate synthase: MYMAC_003105.
7. 1,4-Dihydroxy-2-naphthoyl-CoA <=> 1,4-Dihydroxy-2-naphthoate. Reaction R07262. No gene is listed for this step.
8. 1,4-Dihydroxy-2-naphthoate + all-trans-Polyprenyl diphosphate <=> Demethylmenaquinol. all-trans-Polyprenyl diphosphate + 1,4-Dihydroxy-2-naphthoate <=> Demethylmenaquinol + Diphosphate + CO2 (R10757, EC 2.5.1.74). Catalysed by 1,4-dihydroxy-2-naphthoate polyprenyltransferase: MYMAC_003471.
9. Demethylmenaquinol <=> Menaquinol. Demethylmenaquinol + S-Adenosyl-L-methionine <=> Menaquinol + S-Adenosyl-L-homocysteine (R09736, EC 2.1.1.163). Catalysed by demethylmenaquinone methyltransferase / 2-methoxy-6-polyprenyl-1,4-benzoquinol methylase: MYMAC_003466.

Lysine biosynthesis, DAP aminotransferase pathway, aspartate => lysine (module M00527, partly present):
1. L-Aspartate <=> 4-Phospho-L-aspartate. Reaction R00480 (MYMAC_003407, MYMAC_004768, MYMAC_000993, MYMAC_002250), as in step 1 of module M00018.
2. 4-Phospho-L-aspartate <=> L-Aspartate 4-semialdehyde. Reaction R02291 (MYMAC_002521, MYMAC_002998), as in step 2 of module M00018.
3. L-Aspartate 4-semialdehyde <=> (2S,4S)-4-Hydroxy-2,3,4,5-tetrahydrodipicolinate. L-Aspartate 4-semialdehyde + Pyruvate <=> (2S,4S)-4-Hydroxy-2,3,4,5-tetrahydrodipicolinate + H2O (R10147, EC 4.3.3.7). Catalysed by 4-hydroxy-tetrahydrodipicolinate synthase: MYMAC_005715.
4. (2S,4S)-4-Hydroxy-2,3,4,5-tetrahydrodipicolinate <=> 2,3,4,5-Tetrahydrodipicolinate. 2,3,4,5-Tetrahydrodipicolinate + NAD+ + H2O <=> (2S,4S)-4-Hydroxy-2,3,4,5-tetrahydrodipicolinate + NADH + H+ (R04198, EC 1.17.1.8). Catalysed by 4-hydroxy-tetrahydrodipicolinate reductase: MYMAC_005714. Alternatively: 2,3,4,5-Tetrahydrodipicolinate + NADP+ + H2O <=> (2S,4S)-4-Hydroxy-2,3,4,5-tetrahydrodipicolinate + NADPH + H+ (R04199, EC 1.17.1.8). Catalysed by 4-hydroxy-tetrahydrodipicolinate reductase: MYMAC_005714.
5. 2,3,4,5-Tetrahydrodipicolinate <=> LL-2,6-Diaminoheptanedioate. Reaction R07613. No gene is listed for this step.
6. LL-2,6-Diaminoheptanedioate <=> meso-2,6-Diaminoheptanedioate (R02735, EC 5.1.1.7). Catalysed by diaminopimelate epimerase: MYMAC_004928.
7. meso-2,6-Diaminoheptanedioate <=> L-Lysine. meso-2,6-Diaminoheptanedioate <=> L-Lysine + CO2 (R00451, EC 4.1.1.20). Catalysed by diaminopimelate decarboxylase: MYMAC_002326, MYMAC_005716.

Photorespiration (module M00532, partly present):
1. D-Ribulose 1,5-bisphosphate <=> 2-Phosphoglycolate + 3-Phospho-D-glycerate. Reaction R03140. No gene is listed for this step.
2. 2-Phosphoglycolate <=> Glycolate. 2-Phosphoglycolate + H2O <=> Glycolate + Orthophosphate (R01334, EC 3.1.3.18). Catalysed by phosphoglycolate phosphatase: MYMAC_003005, MYMAC_005899, MYMAC_006554.
3. Glycolate + Oxygen <=> Glyoxylate + Hydrogen peroxide (R00475, EC 1.1.3.15). Catalysed by glycolate dehydrogenase FAD-linked subunit: MYMAC_002905.
4. Hydrogen peroxide <=> Oxygen. 2 Hydrogen peroxide <=> Oxygen + 2 H2O (R00009, EC 1.11.1.6). Catalysed by catalase: MYMAC_004303, MYMAC_005931.
5. From the product of step 3: Glyoxylate + L-Glutamate <=> 2-Oxoglutarate + Glycine. Glycine + 2-Oxoglutarate <=> Glyoxylate + L-Glutamate (R00372, EC 2.6.1.44, 2.6.1.-). Catalysed by alanine-glyoxylate transaminase / serine-glyoxylate transaminase / serine-pyruvate transaminase: MYMAC_000283; 2-aminoadipate transaminase: MYMAC_000221.
- Alternative to step 5: Glyoxylate => Glycine. L-Alanine + Glyoxylate <=> Pyruvate + Glycine (R00369, EC 2.6.1.44, 2.6.1.-). Catalysed by alanine-glyoxylate transaminase / serine-glyoxylate transaminase / serine-pyruvate transaminase: MYMAC_000283; 2-aminoadipate transaminase: MYMAC_000221.
6. Glycine <=> L-Serine. 5,10-Methylenetetrahydrofolate + Glycine + H2O <=> Tetrahydrofolate + L-Serine (R00945, EC 2.1.2.1). Catalysed by glycine hydroxymethyltransferase: MYMAC_004664.
7. L-Serine + Glyoxylate <=> Hydroxypyruvate + Glycine (R00588, EC 2.6.1.45). Catalysed by alanine-glyoxylate transaminase / serine-glyoxylate transaminase / serine-pyruvate transaminase: MYMAC_000283.
8. Hydroxypyruvate <=> D-Glycerate. Reaction R01388 or R01392. No gene is listed for this step.
9. D-Glycerate <=> 3-Phospho-D-glycerate. Reaction R01514. No gene is listed for this step.
10. From the product of step 7: Glycine <=> Ammonia. Glycine + Tetrahydrofolate + NAD+ <=> 5,10-Methylenetetrahydrofolate + Ammonia + CO2 + NADH + H+ (R01221, EC 1.4.1.27). Catalysed by glycine cleavage system P protein (glycine dehydrogenase): MYMAC_002990; dihydrolipoyl dehydrogenase: MYMAC_004129; glycine cleavage system T protein (aminomethyltransferase): MYMAC_002988; glycine cleavage system H protein: MYMAC_002989.

Siroheme biosynthesis, glutamyl-tRNA => siroheme (module M00846, partly present):
1. L-Glutamyl-tRNA(Glu) <=> (S)-4-Amino-5-oxopentanoate. Reaction R04109 (MYMAC_002616), as in step 2 of module M00121.
2. (S)-4-Amino-5-oxopentanoate <=> 5-Aminolevulinate. Reaction R02272 (MYMAC_000432), as in step 3 of module M00121.
3. 5-Aminolevulinate <=> Porphobilinogen. Reaction R00036 (MYMAC_004023), as in step 4 of module M00121.
4. Porphobilinogen <=> Hydroxymethylbilane. Reaction R00084 (MYMAC_002617), as in step 5 of module M00121.
5. Hydroxymethylbilane <=> Uroporphyrinogen III. Reaction R03165 (MYMAC_002618), as in step 6 of module M00121.
6. Uroporphyrinogen III <=> Precorrin 2. 2 S-Adenosyl-L-methionine + Uroporphyrinogen III <=> 2 S-Adenosyl-L-homocysteine + Precorrin 2 (R03194, EC 2.1.1.107). Catalysed by uroporphyrin-III C-methyltransferase: MYMAC_002305.
7. Precorrin 2 <=> Sirohydrochlorin. Precorrin 2 + NAD+ <=> Sirohydrochlorin + NADH + H+ (R03947, EC 1.3.1.76). Catalysed by precorrin-2 dehydrogenase: MYMAC_002306.
8. Sirohydrochlorin <=> Siroheme. Reaction R02864. No gene is listed for this step.

Shikimate pathway, phosphoenolpyruvate + erythrose-4P => chorismate (module M00022, partly present):
1. Phosphoenolpyruvate + D-Erythrose 4-phosphate <=> 2-Dehydro-3-deoxy-D-arabino-heptonate 7-phosphate. Phosphoenolpyruvate + D-Erythrose 4-phosphate + H2O <=> 2-Dehydro-3-deoxy-D-arabino-heptonate 7-phosphate + Orthophosphate (R01826, EC 2.5.1.54). Catalysed by 3-deoxy-7-phosphoheptulonate synthase: MYMAC_003572; 3-deoxy-7-phosphoheptulonate synthase: MYMAC_003175, MYMAC_003467, MYMAC_005846.
2. 2-Dehydro-3-deoxy-D-arabino-heptonate 7-phosphate <=> 3-Dehydroquinate. 2-Dehydro-3-deoxy-D-arabino-heptonate 7-phosphate <=> 3-Dehydroquinate + Orthophosphate (R03083, EC 4.2.3.4). Catalysed by 3-dehydroquinate synthase: MYMAC_003462.
3. 3-Dehydroquinate <=> 3-Dehydroshikimate. 3-Dehydroquinate <=> 3-Dehydroshikimate + H2O (R03084, EC 4.2.1.10). Catalysed by 3-dehydroquinate dehydratase II: MYMAC_001401.
4. 3-Dehydroshikimate <=> Shikimate. Reaction R02413. No gene is listed for this step.
5. Shikimate <=> Shikimate 3-phosphate. ATP + Shikimate <=> ADP + Shikimate 3-phosphate (R02412, EC 2.7.1.71). Catalysed by shikimate kinase: MYMAC_003465.
6. Shikimate 3-phosphate <=> 5-O-(1-Carboxyvinyl)-3-phosphoshikimate. Phosphoenolpyruvate + Shikimate 3-phosphate <=> Orthophosphate + 5-O-(1-Carboxyvinyl)-3-phosphoshikimate (R03460, EC 2.5.1.19). Catalysed by 3-phosphoshikimate 1-carboxyvinyltransferase: MYMAC_003461.
7. 5-O-(1-Carboxyvinyl)-3-phosphoshikimate <=> Chorismate. 5-O-(1-Carboxyvinyl)-3-phosphoshikimate <=> Chorismate + Orthophosphate (R01714, EC 4.2.3.5). Catalysed by chorismate synthase: MYMAC_003463.

C5 isoprenoid biosynthesis, mevalonate pathway (module M00095, partly present):
1. Acetyl-CoA <=> Acetoacetyl-CoA. 2 Acetyl-CoA <=> CoA + Acetoacetyl-CoA (R00238, EC 2.3.1.16, 2.3.1.9). Catalysed by acetyl-CoA C-acetyltransferase: MYMAC_003735, MYMAC_006688; acetyl-CoA acyltransferase: MYMAC_005027, MYMAC_005232.
2. Acetoacetyl-CoA + Acetyl-CoA <=> (S)-3-Hydroxy-3-methylglutaryl-CoA. (S)-3-Hydroxy-3-methylglutaryl-CoA + CoA <=> Acetyl-CoA + H2O + Acetoacetyl-CoA (R01978, EC 2.3.3.10). Catalysed by hydroxymethylglutaryl-CoA synthase: MYMAC_002708, MYMAC_004186.
3. (S)-3-Hydroxy-3-methylglutaryl-CoA <=> (R)-Mevalonate. Reaction R02082. No gene is listed for this step.
4. (R)-Mevalonate <=> (R)-5-Phosphomevalonate. ATP + (R)-Mevalonate <=> ADP + (R)-5-Phosphomevalonate (R02245, EC 2.7.1.36). Catalysed by mevalonate kinase: MYMAC_004896.
5. (R)-5-Phosphomevalonate <=> (R)-5-Diphosphomevalonate. ATP + (R)-5-Phosphomevalonate <=> ADP + (R)-5-Diphosphomevalonate (R03245, EC 2.7.4.2). Catalysed by phosphomevalonate kinase: MYMAC_004894.
6. (R)-5-Diphosphomevalonate <=> Isopentenyl diphosphate. ATP + (R)-5-Diphosphomevalonate <=> ADP + Orthophosphate + Isopentenyl diphosphate + CO2 (R01121, EC 4.1.1.33). Catalysed by diphosphomevalonate decarboxylase: MYMAC_004895.
7. Isopentenyl diphosphate <=> Dimethylallyl diphosphate (R01123, EC 5.3.3.2). Catalysed by isopentenyl-diphosphate Delta-isomerase: MYMAC_004898.

Tryptophan biosynthesis, chorismate => tryptophan (module M00023, partly present):
1. Chorismate <=> Anthranilate. Chorismate + Ammonia <=> Anthranilate + Pyruvate + H2O (R00985, EC 4.1.3.27). Catalysed by anthranilate synthase component I: MYMAC_005857; anthranilate synthase component II: MYMAC_005856. Alternatively: Chorismate + L-Glutamine <=> Anthranilate + Pyruvate + L-Glutamate (R00986, EC 4.1.3.27). Catalysed by anthranilate synthase component I: MYMAC_005857; anthranilate synthase component II: MYMAC_005856.
